De Novo Triacylglycerol Biosynthesis TG(20:0/18:4(6Z,9Z,12Z,15Z)/20:0) (SMP0152962)

Organism: Bos taurus
Category: Metabolite Pathway / Metabolic
Propagated by homology from SMP0019363

Summary
A triglyceride (TG, triacylglycerol, TAG, or triacylglyceride) is an ester derived from glycerol and three fatty acids. Triglycerides are the main constituents of body fat in humans and other animals, as well as vegetable fat. They are also present in the blood to enable the bidirectional transference of adipose fat and blood glucose from the liver, and are a major component of human skin oils. (Wikipedia) De novo biosynthesis of triglycerides is also known as the phosphatidic acid pathway, and it is mainly associated with the liver and adipose tissue. All membrane-localized enzymes are coloured dark green in the image. First, dihydroxyacetone phosphate (or glycerone phosphate) from glycolysis is used by the cytosolic enzyme glycerol-3-phosphate dehydrogenase [NAD(+)] to synthesize sn-glycerol 3-phosphate. Second, the mitochondrial outer membrane enzyme glycerol-3-phosphate acyltransferase esterifies an acyl-group to the sn-1 position of sn-glycerol 3-phosphate to form 1-acyl-sn-glycerol 3-phosphate (lysophosphatidic acid or LPA). The next three steps are localized to the endoplasmic reticulum membrane. The enzyme 1-acyl-sn-glycerol-3-phosphate acyltransferase converts LPA into phosphatidic acid (1,2-diacyl-sn-glycerol 3-phosphate) by esterifying an acyl-group to the sn-2 position of the glycerol backbone. Next, magnesium-dependent phosphatidate phosphatase catalyzes the conversion of phosphatidic acid into diacylglycerol. Last, the enzyme diacylglycerol O-acyltransferase synthesizes triacylglycerol from diacylglycerol and a fatty acyl-CoA.

Reactions among these elements
1. Dihydroxyacetone phosphate + NADH => Glycerol 3-phosphate + NAD; catalyst: Glycerol-3-phosphate dehydrogenase [NAD(+)], cytoplasmic (GPD1)
2. Eicosanoyl-CoA + Glycerol 3-phosphate => Coenzyme A + LysoPA(20:0/0:0); catalyst: Glycerol-3-phosphate acyltransferase (GNPAT)
3. LysoPA(20:0/0:0) + Stearidonoyl-CoA => Coenzyme A + PA(20:0/18:4(6Z,9Z,12Z,15Z)); catalyst: 1-Acyl-sn-glycerol-3-phosphate acyltransferase
4. PA(20:0/18:4(6Z,9Z,12Z,15Z)) + Water => DG(20:0/18:4(6Z,9Z,12Z,15Z)/0:0) + Phosphate; catalyst: Phosphatidate phosphatase
5. DG(20:0/18:4(6Z,9Z,12Z,15Z)/0:0) + Eicosanoyl-CoA => TG(20:0/18:4(6Z,9Z,12Z,15Z)/20:0) + Coenzyme A; catalyst: Diacylglycerol O-acyltransferase

Proteins
Glycerol-3-phosphate dehydrogenase [NAD(+)], cytoplasmic (GPD1, Q5EA88)

Metabolites
Coenzyme A; DG(20:0/18:4(6Z,9Z,12Z,15Z)/0:0); Dihydroxyacetone phosphate; Eicosanoyl-CoA; Glycerol 3-phosphate; Hydrogen Ion; LysoPA(20:0/0:0); NAD; NADH; PA(20:0/18:4(6Z,9Z,12Z,15Z)); Phosphate; Stearidonoyl-CoA; TG(20:0/18:4(6Z,9Z,12Z,15Z)/20:0); Water

References
PMID 16305752, PMID 16276094, PMID 11860120, PMID 19393038, PMID 11827942, PMID 12077321